Path2Models BMID000000141230: Reactions with no subsystem (part 5 of 6)
Organism: Spirosoma linguale (strain ATCC 33905 / DSM 74 / LMG 10896)
748 reactions and 811 genes.

524. MNXR9877_i, EC 3.6.1.18, 3.6.1.22, 3.6.1.9
   2 H(+) + AMP + NMNH <=> NADH(2-) + H2O  (intracellular)
   Genes: MetaCyc_GHKB_82_MONOMER or MetaCyc_GHKB_3027_MONOMER or MetaCyc_GHKB_6256_MONOMER

525. MNXR20704_i, EC 1.2.1.3
   H2O + octanal + NAD(+) <=> 2 H(+) + NADH(2-) + octanoate  (intracellular)
   Genes: MetaCyc_GHKB_801_MONOMER or MetaCyc_GHKB_1010_MONOMER or MetaCyc_GHKB_1751_MONOMER or MetaCyc_GHKB_3093_MONOMER or MetaCyc_GHKB_4440_MONOMER or MetaCyc_GHKB_2349_MONOMER

526. RXN66-479
   phytenal: C20H38O + NAD(+) + H2O <=> phytenate: C20H37O2 + NADH(2-) + 2 H(+)  (intracellular)
   Genes: MetaCyc_GHKB_2349_MONOMER

527. MNXR62414_i, EC 1.2.1.3
   2 H(+) + NADH(2-) + (2-trans-6-trans)-farnesoate <=> (2E,6E)-farnesal + H2O + NAD(+)  (intracellular)

528. MNXR64144_i, EC 1.2.1.-
   H2O + fatty aldehyde + NAD(+) <=> 2 H(+) + NADH(2-) + a 2,3,4-saturated fatty acid  (intracellular)

529. MNXR22320_i, EC 1.1.1.35
   H(+) + NADH(2-) + 3,24-dioxocholest-4-en-26-oyl-CoA <=> NAD(+) + 24-hydroxy-3-oxocholest-4-en-26-oyl-CoA  (intracellular)
   Genes: MetaCyc_GHKB_70_MONOMER or MetaCyc_GHKB_612_MONOMER or MetaCyc_GHKB_3987_MONOMER or MetaCyc_GHKB_4456_MONOMER or MetaCyc_GHKB_6163_MONOMER

530. MNXR24001_i, EC 1.2.1.3
   H2O + NAD(+) + 3-dimethylsulfoniopropionaldehyde <=> 2 H(+) + NADH(2-) + S,S-dimethyl-beta-propiothetin  (intracellular)
   Genes: MetaCyc_GHKB_2349_MONOMER

531. MNXR22324_i, EC 1.1.1.35
   H(+) + NADH(2-) + 3,22-dioxochol-4-en-24-oyl-CoA <=> NAD(+) + 22-hydroxy-3-oxochol-4-en-24-oyl-CoA  (intracellular)
   Genes: MetaCyc_GHKB_70_MONOMER or MetaCyc_GHKB_612_MONOMER or MetaCyc_GHKB_3987_MONOMER or MetaCyc_GHKB_4456_MONOMER or MetaCyc_GHKB_6163_MONOMER

532. MNXR62429_i, EC 1.1.1.35
   H(+) + NADH(2-) + acetoacetyl-CoA <=> (S)-3-hydroxybutanoyl-CoA(4-) + NAD(+)  (intracellular)
   Genes: MetaCyc_GHKB_70_MONOMER or MetaCyc_GHKB_612_MONOMER or MetaCyc_GHKB_3987_MONOMER or MetaCyc_GHKB_4456_MONOMER or MetaCyc_GHKB_6163_MONOMER

533. MNXR22555_i, EC 1.2.1.3
   H2O + D-glyceraldehyde 3-phosphate + NAD(+) <=> 2 H(+) + NADH(2-) + 3-phospho-D-glycerate  (intracellular)
   Genes: MetaCyc_GHKB_2349_MONOMER

534. MNXR22345_i, EC 1.1.1.35
   H(+) + NADH(2-) + 3-[(3aS,4S,5R,7aS)-5-hydroxy-7a-methyl-1-oxo-octahydro-1H-inden-4-yl]-3-oxopropanoyl-CoA <=> NAD(+) + 3-[(3aS,4S,5R,7aS)-5-hydroxy-7a-methyl-1-oxo-octahydro-1H-inden-4-yl]-3-hydroxypropanoyl-CoA  (intracellular)
   Genes: MetaCyc_GHKB_70_MONOMER or MetaCyc_GHKB_612_MONOMER or MetaCyc_GHKB_3987_MONOMER or MetaCyc_GHKB_4456_MONOMER or MetaCyc_GHKB_6163_MONOMER

535. MNXR22344_i, EC 4.2.1.-
   H2O + (2E)-3-[(3aS,4S,5R,7aS)-5-hydroxy-7a-methyl-1-oxo-octahydro-1H-inden-4-yl]prop-2-enoyl-CoA <=> 3-[(3aS,4S,5R,7aS)-5-hydroxy-7a-methyl-1-oxo-octahydro-1H-inden-4-yl]-3-hydroxypropanoyl-CoA  (intracellular)

536. MNXR62629_i, EC 1.1.1.35
   H(+) + NADH(2-) + 3-oxohexanoyl-CoA <=> (S)-3-hydroxyhexanoyl-CoA + NAD(+)  (intracellular)
   Genes: MetaCyc_GHKB_70_MONOMER or MetaCyc_GHKB_612_MONOMER or MetaCyc_GHKB_3987_MONOMER or MetaCyc_GHKB_4456_MONOMER or MetaCyc_GHKB_6163_MONOMER

537. MNXR62610_i, EC 1.1.1.35
   H(+) + NADH(2-) + 3-oxodecanoyl-CoA <=> (S)-3-hydroxydecanoyl-CoA + NAD(+)  (intracellular)
   Genes: MetaCyc_GHKB_70_MONOMER or MetaCyc_GHKB_612_MONOMER or MetaCyc_GHKB_3987_MONOMER or MetaCyc_GHKB_4456_MONOMER or MetaCyc_GHKB_6163_MONOMER

538. MNXR61444_i, EC 1.1.1.211, 1.1.1.35
   H(+) + NADH(2-) + 3-oxo-fatty acyl-CoA(4-) <=> a (3S)-3-hydroxyacyl-CoA + NAD(+)  (intracellular)
   Genes: MetaCyc_GHKB_70_MONOMER or MetaCyc_GHKB_612_MONOMER or MetaCyc_GHKB_3987_MONOMER or MetaCyc_GHKB_4456_MONOMER or MetaCyc_GHKB_6163_MONOMER

539. MNXR20333_i, EC 4.2.1.17, 4.2.1.74
   H2O + a trans-2-enoyl-CoA <=> a (3S)-3-hydroxyacyl-CoA  (intracellular)
   Genes: MetaCyc_GHKB_630_MONOMER or MetaCyc_GHKB_1513_MONOMER or MetaCyc_GHKB_1567_MONOMER or MetaCyc_GHKB_4419_MONOMER or MetaCyc_GHKB_5686_MONOMER

540. MNXR26379_i, EC 1.17.1.4
   2 H(+) + NADH(2-) + urate <=> 9H-xanthine + H2O + NAD(+)  (intracellular)
   Genes: MetaCyc_GHKB_5467_MONOMER

541. MNXR61473_i, EC 1.8.1.4
   H(+) + NADH(2-) + a [lipoyl-carrier protein] N6-lipoyl-L-lysine <=> a [lipoyl-carrier protein] N6-dihydrolipoyl-L-lysine + NAD(+)  (intracellular)
   Genes: MetaCyc_GHKB_5800_MONOMER or MetaCyc_GHKB_6089_MONOMER

542. MNXR22917_i, EC 1.8.1.4
   H(+) + NADH(2-) + a [2-oxoglutarate dehydrogenase E2 protein] N6-lipoyl-L-lysine <=> a [2-oxoglutarate dehydrogenase E2 protein] N6-dihydrolipoyl-L-lysine + NAD(+)  (intracellular)

543. MNXR22918_i, EC 1.8.1.4
   H(+) + NADH(2-) + an [apo BCAA dehydrogenase E2 protein] N6-lipoyl-L-lysine <=> an [apo BCAA dehydrogenase E2 protein] N6-dihydrolipoyl-L-lysine + NAD(+)  (intracellular)

544. Dihydrolipoamide:NAD+ oxidoreductase, EC 1.8.1.4
   H(+) + NADH(2-) + lipoamide <=> (R)-dihydrolipoamide + NAD(+)  (intracellular)
   Genes: MetaCyc_GHKB_5800_MONOMER or MetaCyc_GHKB_6089_MONOMER
   KEGG R01698

545. L-Histidinol:NAD+ oxidoreductase, EC 1.1.1.23
   3 H(+) + 2 NADH(2-) + L-histidine zwitterion <=> L-histidinol(1+) + H2O + 2 NAD(+)  (intracellular)
   Genes: MetaCyc_GHKB_1793_MONOMER
   KEGG R01158

546. MNXR57632_i, EC 1.13.99.1
   H(+) + H2O + D-glucuronate <=> myo-inositol + dioxygen  (intracellular)
   Genes: MetaCyc_GHKB_5280_MONOMER

547. MNXR62244_i, EC 3.1.3.25
   myo-inositol + phosphate <=> 1D-myo-inositol (5)-monophosphate + H2O  (intracellular)
   Genes: MetaCyc_GHKB_1248_MONOMER

548. MNXR58022_i, EC 3.1.3.25
   H2O + 1D-myo-inositol 6-phosphate(2-) <=> myo-inositol + phosphate  (intracellular)
   Genes: MetaCyc_GHKB_1248_MONOMER

549. MNXR37344_i, EC 3.1.3.25
   H2O + myo-inositol monophosphate <=> myo-inositol + phosphate  (intracellular)
   Genes: MetaCyc_GHKB_1248_MONOMER

550. MNXR63326_i
   H2O + 1D-myo-inositol (2) monophosphate <=> myo-inositol + phosphate  (intracellular)

551. RXN-13907
   L-phenylalanine + 10-formyltetrahydrofolate(2-) + dioxygen <=> L-tyrosine zwitterion + 10-formyltetrahydrofolate-4a-carbinolamine: C20H21N7O8  (intracellular)
   Genes: MetaCyc_GHKB_6376_MONOMER

552. L-phenylalanine,tetrahydrobiopterin:oxygen oxidoreductase(4-hydroxylating), EC 1.14.16.1
   5,6,7,8-tetrahydrobiopterin + dioxygen + L-phenylalanine <=> 4a-hydroxytetrahydrobiopterin + L-tyrosine zwitterion  (intracellular)
   Genes: MetaCyc_GHKB_6376_MONOMER
   KEGG R07211

553. MNXR55404_i, EC 1.14.14.5
   H(+) + H2O + glycolaldehyde + flavin mononucleotide + HSO(3)(-) <=> 2-hydroxyethane-1-sulfonate + FMNH2 + dioxygen  (intracellular)
   Genes: MetaCyc_GHKB_3647_MONOMER or MetaCyc_GHKB_4200_MONOMER

554. MNXR55407_i, EC 1.14.14.5
   H(+) + butanal + H2O + flavin mononucleotide + HSO(3)(-) <=> FMNH2 + dioxygen + butane-1-sulfonate  (intracellular)

555. MNXR21314_i, EC 1.13.11.2
   H(+) + 2-hydroxy-6-oxohepta-2,4-dienoate <=> 3-methylcatechol + dioxygen  (intracellular)
   Genes: MetaCyc_GHKB_1554_MONOMER or MetaCyc_GHKB_4051_MONOMER

556. alkane,reduced-flavoprotein:oxygen oxidoreductase (RH-hydroxylating), EC 1.14.14.1
   H2O + an oxidized flavoprotein + a primary alcohol <=> a reduced flavoprotein + A + dioxygen  (intracellular)
   Genes: MetaCyc_GHKB_451_MONOMER
   KEGG R04122

557. MNXR61712_i, EC 3.2.1.52
   an N-acetyl-β-D-hexosaminide + H2O <=> an N-acetyl-β-D-hexosamine + A  (intracellular)
   Genes: MetaCyc_GHKB_1290_MONOMER or MetaCyc_GHKB_2041_MONOMER or MetaCyc_GHKB_3923_MONOMER or MetaCyc_GHKB_4005_MONOMER or MetaCyc_GHKB_4368_MONOMER or MetaCyc_GHKB_5430_MONOMER or MetaCyc_GHKB_6277_MONOMER or MetaCyc_GHKB_6645_MONOMER

558. MNXR61707_i, EC 3.2.1.40
   A + alpha-L-rhamnopyranose <=> an α L-rhamnoside + H2O  (intracellular)
   Genes: MetaCyc_GHKB_1254_MONOMER or MetaCyc_GHKB_1954_MONOMER or MetaCyc_GHKB_3605_MONOMER or MetaCyc_GHKB_4277_MONOMER or MetaCyc_GHKB_6487_MONOMER

559. superoxide:superoxide oxidoreductase, EC 1.15.1.1
   2 H(+) + 2 superoxide <=> hydrogen peroxide + dioxygen  (intracellular)
   Genes: MetaCyc_GHKB_1607_MONOMER or MetaCyc_GHKB_5433_MONOMER
   KEGG R00275

560. MNXR63988_i, EC 1.17.4.-
   H2O + dGDP + an oxidized NrdH glutaredoxin-like protein <=> GDP(2-) + a reduced NrdH glutaredoxin-like protein  (intracellular)

561. MNXR62119_i, EC 1.17.4.-
   CDP + an oxidized NrdH glutaredoxin-like protein <=> H2O + dCDP + a reduced NrdH glutaredoxin-like protein  (intracellular)

562. MNXR63986_i, EC 1.17.4.-
   UDP + a reduced NrdH glutaredoxin-like protein <=> H2O + dUDP + an oxidized NrdH glutaredoxin-like protein  (intracellular)

563. MNXR63987_i, EC 1.17.4.-
   H2O + dADP + an oxidized NrdH glutaredoxin-like protein <=> ADP + a reduced NrdH glutaredoxin-like protein  (intracellular)

564. MNXR61591_i, EC 2.4.1.83
   H(+) + a dolichyl phosphate + GDP-alpha-D-mannose <=> GDP(2-) + a dolichyl β-D-mannosyl phosphate  (intracellular)
   Genes: MetaCyc_GHKB_6156_MONOMER

565. Itaconate:CoA ligase (GDP-forming), EC 6.2.1.4
   H(+) + CoA + itaconate(2-) + GTP <=> itaconyl-CoA(5-) + GDP(2-) + phosphate  (intracellular)
   Genes: MetaCyc_GHKB_3254_MONOMER
   KEGG R02405

566. MNXR55552_i, EC 2.7.6.5
   H(+) + guanosine 3',5'-bis(diphosphate) + AMP <=> ATP + GDP(2-)  (intracellular)
   Genes: MetaCyc_GHKB_1617_MONOMER

567. RXN-14049
   L-homoserine zwitterion <=> H(+) + 2-aminobut-2-enoate: C4H6NO2 + H2O  (intracellular)
   Genes: MetaCyc_GHKB_5683_MONOMER

568. RXN-14048
   L-cystathionine dizwitterion <=> H(+) + 2-aminobut-2-enoate: C4H6NO2 + L-cysteine zwitterion  (intracellular)
   Genes: MetaCyc_GHKB_5683_MONOMER

569. MNXR49832_i, EC 2.8.1.7
   L-cysteine zwitterion + a [ThiI sulfur-carrier protein]-L-cysteine <=> a [ThiI sulfur-carrier protein]-S-sulfanylcysteine + L-alanine zwitterion  (intracellular)
   Genes: MetaCyc_GHKB_166_MONOMER or MetaCyc_GHKB_1503_MONOMER or MetaCyc_GHKB_4081_MONOMER or MetaCyc_GHKB_4716_MONOMER

570. MNXR24016_i
   a ThiI sulfur-carrier protein + AMP + a thiocarboxy-adenylated-[ThiS-Protein] <=> a [ThiI sulfur-carrier protein]-S-sulfanylcysteine + a carboxy-adenylated-[ThiS sulfur-carrier protein]  (intracellular)

571. MNXR61688_i, EC 3.2.1.139
   H2O + alpha-D-glucosiduronic acid <=> H(+) + a primary alcohol + D-glucuronate  (intracellular)
   Genes: MetaCyc_GHKB_6253_MONOMER

572. Glycerophosphodiester glycerophosphohydrolase, EC 3.1.4.46
   H2O + glycerol 1-phosphodiester <=> H(+) + sn-glycerol 3-phosphate(2-) + a primary alcohol  (intracellular)
   Genes: MetaCyc_GHKB_639_MONOMER or MetaCyc_GHKB_1377_MONOMER or MetaCyc_GHKB_1724_MONOMER or MetaCyc_GHKB_3032_MONOMER or MetaCyc_GHKB_5341_MONOMER or MetaCyc_GHKB_5698_MONOMER or MetaCyc_GHKB_6663_MONOMER
   KEGG R00857

573. phosphate-monoester phosphohydrolase, EC 3.1.3.1, 3.1.3.2
   a primary alcohol + phosphate <=> phosphate monoester (0) + H2O  (intracellular)
   Genes: MetaCyc_GHKB_226_MONOMER
   KEGG R00626

574. MNXR63856_i
   sn-glycerol 1-phosphate(2-) + a diacylglycerol prolipoprotein <=> a prolipoprotein + sn-glycerol 3-phosphate(2-)  (intracellular)
   Genes: MetaCyc_GHKB_1086_MONOMER

575. MNXR61965_i, EC 5.3.1.12
   keto-D-fructuronate <=> D-glucuronate  (intracellular)
   Genes: MetaCyc_GHKB_1062_MONOMER or MetaCyc_GHKB_4822_MONOMER

576. 2'-Deoxyribonucleoside diphosphate:oxidized-thioredoxin 2'-oxidoreductase, EC 1.17.4.1
   thioredoxin + ribonucleoside diphosphate <=> thioredoxin disulfide + H2O + 2'-deoxyribonucleoside diphosphate  (intracellular)
   Genes: MetaCyc_GHKB_5082_MONOMER or MetaCyc_GHKB_6416_MONOMER
   KEGG R04294

577. MNXR64198_i
   thioredoxin <=> thioredoxin disulfide + 2 e(-)  (intracellular)

578. MNXR61474_i, EC 1.8.4.12
   thioredoxin + a protein-L-methionine-(R)-S-oxide <=> thioredoxin disulfide + H2O + L-methionine zwitterion  (intracellular)
   Genes: MetaCyc_GHKB_2508_MONOMER or MetaCyc_GHKB_2963_MONOMER or MetaCyc_GHKB_3097_MONOMER or MetaCyc_GHKB_5503_MONOMER

579. MNXR61744_i, EC 3.4.11.18
   H2O + a protein with N-terminal methionine <=> L-methionine zwitterion + a peptide  (intracellular)
   Genes: MetaCyc_GHKB_4068_MONOMER or MetaCyc_GHKB_5814_MONOMER

580. MNXR63596_i, EC 1.8.4.11
   thioredoxin + a protein-L-methionine-(S)-S-oxide <=> thioredoxin disulfide + H2O + L-methionine zwitterion  (intracellular)
   Genes: MetaCyc_GHKB_5957_MONOMER or MetaCyc_GHKB_1663_MONOMER or MetaCyc_GHKB_2507_MONOMER or MetaCyc_GHKB_3447_MONOMER or MetaCyc_GHKB_5374_MONOMER

581. MNXR61786_i, EC 3.4.21.89
   H2O + a peptide with a leader sequence <=> a leader sequence + a peptide  (intracellular)
   Genes: MetaCyc_GHKB_245_MONOMER or MetaCyc_GHKB_4755_MONOMER

582. MNXR61806_i, EC 3.4.24.32, 3.5.1.28
   H2O + peptidoglycan <=> N-acetylmuramate + a peptide  (intracellular)
   Genes: MetaCyc_GHKB_773_MONOMER or MetaCyc_GHKB_4938_MONOMER

583. MNXR61783_i, EC 3.4.21.83, 3.4.24.16, 3.4.24.70
   oligopeptide <=> a peptide  (intracellular)
   Genes: MetaCyc_GHKB_4770_MONOMER or MetaCyc_GHKB_1867_MONOMER

584. MNXR61813_i, EC 3.4.24.71
   big endothelin <=> endothelin 1 + a peptide  (intracellular)
   Genes: MetaCyc_GHKB_1067_MONOMER or MetaCyc_GHKB_4522_MONOMER

585. MNXR61747_i, EC 3.4.11.5
   L-proline + a peptide <=> a L-prolyl peptide + H2O  (intracellular)
   Genes: MetaCyc_GHKB_3387_MONOMER or MetaCyc_GHKB_3931_MONOMER

586. MNXR61809_i, EC 3.4.24.57
   H2O + a O-sialoglycoprotein <=> a peptide  (intracellular)
   Genes: MetaCyc_GHKB_3103_MONOMER

587. MNXR61487_i, EC 2.1.1.63
   a DNA containing 6-O-methylguanine + peptidyl-cysteine <=> DNA (without 6-O-methylguanine) + a protein-S-methyl-L-cysteine  (intracellular)
   Genes: MetaCyc_GHKB_1598_MONOMER

588. MNXR14429_i, EC 3.1.3.2, 3.6.1.29, 3.6.1.5
   H(+) + 2 H(+) + UMP(2-) + 2 phosphate <=> UTP (3-) + 2 H2O  (intracellular)

589. MNXR22237_i, EC 3.1.1.1
   H2O + an all-trans-retinyl ester <=> oleate + all-trans-retinol  (intracellular)
   Genes: MetaCyc_GHKB_1499_MONOMER or MetaCyc_GHKB_2195_MONOMER or MetaCyc_GHKB_3748_MONOMER or MetaCyc_GHKB_4046_MONOMER or MetaCyc_GHKB_5551_MONOMER or MetaCyc_GHKB_654_MONOMER or MetaCyc_GHKB_1535_MONOMER or MetaCyc_GHKB_1953_MONOMER or MetaCyc_GHKB_4176_MONOMER

590. MNXR57101_i, EC 2.7.6.2
   H(+) + AMP + Thiamine diphosphate <=> ATP + thiamine(1+)  (intracellular)
   Genes: MetaCyc_GHKB_2821_MONOMER

591. MNXR5047_i, EC 3.1.3.2
   H2O + thiamine(1+) monophosphate(2-) <=> thiamine(1+) + phosphate  (intracellular)

592. fluoroacetaldehyde:L-threonine aldehydetransferase, EC 2.2.1.8
   4-fluoro-L-threonine zwitterion + acetaldehyde <=> L-threonine zwitterion + fluoroacetaldehyde  (intracellular)
   KEGG R07247

593. MNXR21689_i
   fluoroacetaldehyde + glycerone phosphate <=> 5-fluoro-5-deoxy-d-ribulose-1-phosphate  (intracellular)

594. MNXR21688_i, EC 5.3.1.-
   5-fluoro-5-deoxy-D-ribose-1-phosphate <=> 5-fluoro-5-deoxy-d-ribulose-1-phosphate  (intracellular)

595. MNXR1047_i, EC 1.11.1.6
   2 H2O + acetaldehyde <=> hydrogen peroxide + ethanol  (intracellular)
   Genes: MetaCyc_GHKB_3790_MONOMER or MetaCyc_GHKB_5123_MONOMER or MetaCyc_GHKB_2923_MONOMER or MetaCyc_GHKB_4378_MONOMER or MetaCyc_GHKB_5333_MONOMER

596. MNXR23435_i, EC 3.1.3.1
   ethanol + phosphate <=> ethyl phosphate(2-) + H2O  (intracellular)

597. R09093
   (6R)-5,10-methylenetetrahydrofolate + H2O <=> formaldehyde + (6S)-5,6,7,8-tetrahydrofolate  (intracellular)
   KEGG R09093

598. methanol:hydrogen-peroxide oxidoreductase, EC 1.11.1.21, 1.11.1.6, 1.11.1.7
   2 H2O + formaldehyde <=> methanol + hydrogen peroxide  (intracellular)
   Genes: Slin_2900 or Slin_4346 or Slin_5085
   KEGG R00602

599. MNXR22497_i, EC 3.1.1.11
   methanol + a homogalacturonan <=> methylesterified 1,4-α-D-galacturonosyl + H2O  (intracellular)
   Genes: MetaCyc_GHKB_4823_MONOMER

600. MNXR37225_i, EC 3.1.1.11
   H2O + a pectin <=> methanol + a pectate  (intracellular)
   Genes: MetaCyc_GHKB_4823_MONOMER

601. MNXR24752_i, EC 3.1.1.1
   H(+) + methanol + salicylate <=> methyl salicylate + H2O  (intracellular)
   Genes: MetaCyc_GHKB_1499_MONOMER or MetaCyc_GHKB_2195_MONOMER or MetaCyc_GHKB_3748_MONOMER or MetaCyc_GHKB_4046_MONOMER or MetaCyc_GHKB_5551_MONOMER or MetaCyc_GHKB_654_MONOMER or MetaCyc_GHKB_1535_MONOMER or MetaCyc_GHKB_1953_MONOMER or MetaCyc_GHKB_4176_MONOMER

602. MNXR62209_i, EC 3.1.1.1
   H2O + methyl (-)-jasmonate <=> H(+) + methanol + jasmonate  (intracellular)
   Genes: MetaCyc_GHKB_1499_MONOMER or MetaCyc_GHKB_2195_MONOMER or MetaCyc_GHKB_3748_MONOMER or MetaCyc_GHKB_4046_MONOMER or MetaCyc_GHKB_5551_MONOMER or MetaCyc_GHKB_654_MONOMER or MetaCyc_GHKB_1535_MONOMER or MetaCyc_GHKB_1953_MONOMER or MetaCyc_GHKB_4176_MONOMER

603. MNXR21002_i, EC 3.1.1.1
   H(+) + methanol + indole-3-acetate <=> methyl indole-3-acetate + H2O  (intracellular)
   Genes: MetaCyc_GHKB_1499_MONOMER or MetaCyc_GHKB_2195_MONOMER or MetaCyc_GHKB_3748_MONOMER or MetaCyc_GHKB_4046_MONOMER or MetaCyc_GHKB_5551_MONOMER or MetaCyc_GHKB_654_MONOMER or MetaCyc_GHKB_1535_MONOMER or MetaCyc_GHKB_1953_MONOMER or MetaCyc_GHKB_4176_MONOMER

604. MNXR62026_i, EC 2.1.2.9
   (6S)-5,6,7,8-tetrahydrofolate + N-formylmethionyl-tRNA(fMet) <=> 10-formyltetrahydrofolate(2-) + L-methionyl-tRNA(fMet)  (intracellular)
   Genes: MetaCyc_GHKB_1055_MONOMER

605. MNXR57496_i, EC 1.11.1.11
   H(+) + ascorbate + L-dehydroascorbate <=> 2 Ascorbate radical  (intracellular)

606. MNXR56782_i, EC 1.11.1.11
   2 H2O + 2 Ascorbate radical <=> 2 H(+) + 2 ascorbate + hydrogen peroxide  (intracellular)

607. MNXR22154_i, EC 1.11.1.11
   H(+) + 2 ascorbate + hydrogen peroxide <=> ascorbate + 2 H2O + L-dehydroascorbate  (intracellular)

608. MNXR22392_i
   H(+) + H2O + L-dehydroascorbate <=> dehydroascorbate (bicyclic form)  (intracellular)

609. MNXR22391_i
   H(+) + 2,3-diketogulonate <=> dehydroascorbate (bicyclic form)  (intracellular)

610. MNXR22393_i
   3 H(+) + L-threonate + oxalate(2-) <=> hydrogen peroxide + dehydroascorbate (bicyclic form)  (intracellular)

611. MNXR22397_i
   3 H(+) + cyclic-2,3-O-oxalyl-L-threonate <=> dehydroascorbate (bicyclic form)  (intracellular)

612. MNXR61758_i, EC 3.4.15.6
   H2O + cyanophycin macromolecule <=> beta-L-aspartyl-L-arginine  (intracellular)
   Genes: MetaCyc_GHKB_2753_MONOMER or MetaCyc_GHKB_4184_MONOMER or MetaCyc_GHKB_4185_MONOMER

613. N4-(beta-N-Acetyl-D-glucosaminyl)-L-asparagine amidohydrolase, EC 3.5.1.26
   H2O + N(4)-(beta-N-acetyl-D-glucosaminyl)-L-asparagine zwitterion <=> H(+) + N-acetyl-beta-D-glucosaminylamine + L-aspartate(1-)  (intracellular)
   Genes: MetaCyc_GHKB_5745_MONOMER
   KEGG R03421

614. MNXR23192_i
   H(+) + HSO(3)(-) <=> HSO(3)(-)  (intracellular)

615. 3-isopropylmalate dehydratase, EC 4.2.1.33
   (2S)-2-isopropylmalate(2-) <=> (2R,3S)-3-isopropylmalate(2-)  (intracellular)
   Genes: Slin_5902 or Slin_5901 or MetaCyc_GHKB_5955_MONOMER or MetaCyc_GHKB_5956_MONOMER
   KEGG R10170

616. D-glycero-beta-D-manno-heptose-7-phosphate aldose-ketose-isomerase, EC 5.3.1.28
   sedoheptulose 7-phosphate(2-) <=> D-glycero-D-manno-heptose 7-phosphate  (intracellular)
   Genes: MetaCyc_GHKB_6840_MONOMER or MetaCyc_GHKB_5899_MONOMER
   KEGG R09768

617. MNXR62226_i, EC 4.1.2.25
   glycolaldehyde + 2-amino-6-(hydroxymethyl)-7,8-dihydropteridin-4-ol <=> 7,8-dihydromonapterin  (intracellular)
   Genes: MetaCyc_GHKB_5882_MONOMER

618. MNXR62032_i, EC 5.1.99.1
   (S)-methylmalonyl-CoA <=> (R)-methylmalonyl-CoA  (intracellular)
   Genes: MetaCyc_GHKB_5871_MONOMER

619. MNXR9565_i, EC 1.14.11.34
   H(+) + H2O + guanidine + (S)-1-pyrroline-5-carboxylate <=> H(+) + N(omega)-hydroxyarginine  (intracellular)

620. MNXR20621_i, EC 1.11.1.7
   2 H2O + 2 a phenoxyl radical of a phenolic donor <=> a phenolic donor + hydrogen peroxide  (intracellular)
   Genes: MetaCyc_GHKB_703_MONOMER

621. MNXR20648_i, EC 2.7.1.78
   a 5'-dephospho-DNA + ATP <=> a 5'-phospho-DNA + ADP  (intracellular)
   Genes: MetaCyc_GHKB_634_MONOMER

622. MNXR61477_i, EC 3.8.1.10, 3.8.1.2
   H2O + an (S)-2-haloacid <=> (R)-2-hydroxyacid + halide  (intracellular)
   Genes: MetaCyc_GHKB_3427_MONOMER or MetaCyc_GHKB_5474_MONOMER

623. MNXR23213_i, EC 5.2.1.-
   trans-caffeate <=> cis-caffeate  (intracellular)

624. MNXR2316_i, EC 6.3.3.2
   (6R)-5,10-methenyltetrahydrofolate + ADP + phosphate <=> (6S)-5-formyltetrahydrofolate(2-) + ATP  (intracellular)
   Genes: MetaCyc_GHKB_5398_MONOMER

625. MNXR20792_i
   (S)-4,5-dihydroxypentane-2,3-dione <=> (2S,4S)-2-methyl-2,4-dihydroxydihydrofuran-3-one  (intracellular)

626. MNXR20794_i
   H2O + (2S,4S)-2-methyl-2,4-dihydroxydihydrofuran-3-one <=> (2S,4S)-2-methyl-2,3,3,4-tetrahydroxytetrahydrofuran  (intracellular)

627. Nucleoside-2',3'-cyclic-phosphate 3'-nucleotidohydrolase, EC 3.1.4.16
   H2O + a nucleoside 2',3'-cyclic phosphate <=> H(+) + nucleoside 3'-phosphate  (intracellular)
   Genes: MetaCyc_GHKB_284_MONOMER
   KEGG R03423

628. MNXR62124_i
   (S)-4,5-dihydroxypentane-2,3-dione <=> (2R,4S)-2-methyl-2,4-dihydroxydihydrofuran-3-one  (intracellular)

629. MNXR62125_i
   H2O + (2R,4S)-2-methyl-2,4-dihydroxydihydrofuran-3-one <=> (2R,4S)-2-methyltetrahydrofuran-2,3,3,4-tetrol  (intracellular)

630. MNXR63002_i
   2-Hydroxy-2,4-pentadienoate <=> (3Z)-2-oxopent-3-enoate  (intracellular)

631. MNXR22398_i
   2,3-diketogulonate <=> 2-carboxy-L-xylonolactone  (intracellular)

632. MNXR22399_i
   H2O + 2-carboxy-L-xylonolactone <=> H(+) + 2-carboxy-L-threo-pentonate  (intracellular)

633. MNXR22400_i
   cyclic- 3,4-O-oxalyl-L-threonate <=> cyclic-2,3-O-oxalyl-L-threonate  (intracellular)

634. MNXR20666_i, EC 3.1.3.48
   H2O + a protein-L-tyrosine phosphate <=> a [protein]-L-tyrosine + phosphate  (intracellular)
   Genes: MetaCyc_GHKB_807_MONOMER or MetaCyc_GHKB_5067_MONOMER

635. MNXR19561_i, EC 2.7.10.1, 2.7.10.2
   H(+) + ADP + a protein-L-tyrosine phosphate <=> ATP + a [protein]-L-tyrosine  (intracellular)
   Genes: MetaCyc_GHKB_728_MONOMER or MetaCyc_GHKB_4387_MONOMER or MetaCyc_GHKB_6364_MONOMER or MetaCyc_GHKB_6455_MONOMER

636. MNXR24134_i
   selenophosphate + tRNA containing 5-methylaminomethyl-2-thiouridylate <=> tRNA containing 5-methylaminomethyl-2-selenouridine + unknown  (intracellular)
   Genes: MetaCyc_GHKB_5027_MONOMER

637. MNXR61710_i, EC 3.2.1.49
   H2O + N-acetyl-α-D-glucosaminyl-[glycoprotein] <=> N-acetyl-alpha-D-galactosamine + MNXM39799_i  (intracellular)
   Genes: MetaCyc_GHKB_605_MONOMER or MetaCyc_GHKB_6696_MONOMER

638. MNXR62415_i, EC 3.2.1.52
   H2O + an N-acetyl-D-galactosalaminyl-[glycoprotein] <=> Polysaccharide + N-acetyl-beta-D-galactosamine  (intracellular)
   Genes: MetaCyc_GHKB_1290_MONOMER or MetaCyc_GHKB_2041_MONOMER or MetaCyc_GHKB_3923_MONOMER or MetaCyc_GHKB_4005_MONOMER or MetaCyc_GHKB_4368_MONOMER or MetaCyc_GHKB_5430_MONOMER or MetaCyc_GHKB_6277_MONOMER or MetaCyc_GHKB_6645_MONOMER

639. MNXR61726_i, EC 3.2.1.78
   H2O + mannan <=> mannotetraose  (intracellular)
   Genes: MetaCyc_GHKB_3056_MONOMER or MetaCyc_GHKB_6591_MONOMER

640. MNXR49336_i, EC 5.2.1.8
   peptidylproline (ω = 180) <=> peptidylproline (ω = 0)  (intracellular)
   Genes: MetaCyc_GHKB_809_MONOMER or MetaCyc_GHKB_810_MONOMER or MetaCyc_GHKB_1401_MONOMER or MetaCyc_GHKB_2305_MONOMER or MetaCyc_GHKB_2322_MONOMER or MetaCyc_GHKB_4462_MONOMER or MetaCyc_GHKB_4463_MONOMER or MetaCyc_GHKB_4852_MONOMER or MetaCyc_GHKB_5239_MONOMER or MetaCyc_GHKB_5526_MONOMER or MetaCyc_GHKB_6079_MONOMER or MetaCyc_GHKB_6081_MONOMER or MetaCyc_GHKB_6131_MONOMER or MetaCyc_GHKB_6581_MONOMER

641. MNXR22478_i, EC 3.2.1.1
   starch + H2O <=> a large-branched glucan  (intracellular)
   Genes: MetaCyc_GHKB_347_MONOMER or MetaCyc_GHKB_361_MONOMER or MetaCyc_GHKB_2558_MONOMER or MetaCyc_GHKB_2905_MONOMER or MetaCyc_GHKB_2906_MONOMER or MetaCyc_GHKB_3139_MONOMER or MetaCyc_GHKB_3650_MONOMER or MetaCyc_GHKB_4694_MONOMER

642. MNXR19964_i, EC 3.5.1.98
   N(6)-acetyl-L-lysine zwitterion + a deacetylated histone <=> an acetylated histone  (intracellular)
   Genes: MetaCyc_GHKB_2499_MONOMER

643. MNXR61729_i, EC 3.2.1.89
   H2O + a plant arabinogalactan type I <=> a galactotetraose  (intracellular)
   Genes: MetaCyc_GHKB_6518_MONOMER

644. MNXR19809_i, EC 3.2.1.99
   a (1->5)-α-L-arabinan oligosaccharide <=> an L-arabinan + H2O  (intracellular)

645. MNXR61727_i, EC 3.2.1.8
   H2O + a (1→4)-β-D-xylan <=> xylotetraose  (intracellular)
   Genes: MetaCyc_GHKB_351_MONOMER or MetaCyc_GHKB_1410_MONOMER or MetaCyc_GHKB_6464_MONOMER

646. MNXR61705_i, EC 3.2.1.37
   H2O + xylotetraose <=> beta-D-xylose  (intracellular)
   Genes: MetaCyc_GHKB_353_MONOMER or MetaCyc_GHKB_1429_MONOMER or MetaCyc_GHKB_4824_MONOMER

647. MNXR20475_i, EC 2.7.1.95
   H(+) + a kanamycin-3-phosphate + ADP <=> kanamycins + ATP  (intracellular)
   Genes: MetaCyc_GHKB_1399_MONOMER or MetaCyc_GHKB_2095_MONOMER

648. MNXR24228_i, EC 3.5.1.28
   GlcNAc-1,6-anhMurNAc-L-Ala-γ-D-Glu-DAP-D-Ala + H2O <=> N-acetyl-β-D-glucosamine(anhydrous)-N-acetylmuramate + L-alanyl-gamma-D-glutamyl-meso-diaminopimelate-D-alanine  (intracellular)
   Genes: MetaCyc_GHKB_773_MONOMER or MetaCyc_GHKB_4938_MONOMER

649. MNXR63890_i, EC 3.2.1.52
   N-acetyl-beta-D-glucosamine + 1,6-anhydro-N-acetyl-beta-muramate <=> N-acetyl-β-D-glucosamine(anhydrous)-N-acetylmuramate + H2O  (intracellular)
   Genes: MetaCyc_GHKB_1290_MONOMER or MetaCyc_GHKB_2041_MONOMER or MetaCyc_GHKB_3923_MONOMER or MetaCyc_GHKB_4005_MONOMER or MetaCyc_GHKB_4368_MONOMER or MetaCyc_GHKB_5430_MONOMER or MetaCyc_GHKB_6277_MONOMER or MetaCyc_GHKB_6645_MONOMER

650. MNXR24256_i, EC 5.1.3.-, 5.1.3.n3
   beta-L-rhamnopyranose <=> alpha-L-rhamnopyranose  (intracellular)
   Genes: MetaCyc_GHKB_1816_MONOMER

651. MNXR2850_i, EC 5.3.1.12
   D-galacturonate <=> D-tagaturonate  (intracellular)
   Genes: MetaCyc_GHKB_1062_MONOMER or MetaCyc_GHKB_4822_MONOMER

652. MNXR21182_i
   4 H2O + 2 a peptidoglycan dimer (mycobacteria) <=> H(+) + a peptidoglycan with D,D cross-links (mycobacteria) + 4 D-alanine zwitterion + ω, mono-trans,octa-cis-decaprenyl diphosphate  (intracellular)

653. MNXR21372_i, EC 2.4.1.-
   H(+) + ω, mono-trans,octa-cis-decaprenyl diphosphate + a peptidoglycan dimer (mycobacteria) <=> 2 N-acetylglucosamine--N-acetylmuramyl-(pentapeptide) pyrophosphoryl-decaprenol  (intracellular)

654. MNXR62270_i, EC 2.4.1.227
   H(+) + N-acetylglucosamine--N-acetylmuramyl-(pentapeptide) pyrophosphoryl-decaprenol + UDP <=> N-acetylmuramoyl-pentapeptide-diphospho-decaprenol + UDP-N-acetyl-alpha-D-glucosamine(2-)  (intracellular)
   Genes: MetaCyc_GHKB_4788_MONOMER